Pathway: DNA replication - Pandoraea sp. XJJ-1
KEGG pathway panx03030
Organism: Pandoraea sp. XJJ-1 (Prokaryotes > Bacteria > Betaproteobacteria > Pandoraea)
The steps and any description are KEGG's general ones. This genome's genes are matched to them by orthology.
Only part of this genome's gene assignments is listed here.
Class: Genetic Information Processing > Replication and repair

[Genes]
  ligA (OYT13_10105): DNA ligase (NAD+) [K01972; EC 6.5.1.2]
  dnaG (OYT13_15575): DNA primase [K02316; EC 2.7.7.101]
  polA (OYT13_15645): DNA polymerase I [K02335; EC 2.7.7.7]
  dnaE (OYT13_19040): DNA polymerase III subunit alpha [K02337; EC 2.7.7.7]
  dnaN (OYT13_00010): DNA polymerase III subunit beta [K02338; EC 2.7.7.7]
  holA (OYT13_21790): DNA polymerase III subunit delta [K02340; EC 2.7.7.7]
  holB (OYT13_12900): DNA polymerase III subunit delta' [K02341; EC 2.7.7.7]
  OYT13_18710: 3'-5' exonuclease [K02342; EC 2.7.7.7]
  dnaX (OYT13_08945): DNA polymerase III subunit gamma/tau [K02343; EC 2.7.7.7]
  rnhA (OYT13_16260): ribonuclease HI [K03469; EC 3.1.26.4]
  rnhB (OYT13_10200): ribonuclease HII [K03470; EC 3.1.26.4]
